One subsystem of AGORA2 Escherichia coli DEC11A, a genome-scale metabolic model of Escherichia coli DEC11A, version 2.01: 6 reactions and 7 genes.

1. 4 hydroxybenzoate carboxy lyase phenol forming
   4-hydroxybenzoate + proton ⇌ Carbon dioxide + Phenol  (cytosol)
   Genes: BE91_RS01905

2. 4-Nitrophenyl phosphate phosphohydrolase, EC 3.1.3.1, 3.1.3.2, 3.1.3.41
   4-nitrophenyl phosphate(2-) + Water → proton + hydrogenphosphate + 4-Hydroxynitrobenzene, p-Nitrophenol  (cytosol)
   Genes: (WP_000814412.1 or BE91_RS22735) or WP_000114234.1

3. ATP:anthranilate N-adenylyltransferase
   anthranilate + ATP ⇌ N-Adenylylanthranilate + Diphosphate  (cytosol)
   Genes: BE91_RS23525

4. 4-aminobenzoate,NADPH:oxygen oxidoreductase (1-hydroxylating, decarboxylating)
   4-Aminobenzoate + 2 proton + Nicotinamide adenine dinucleotide phosphate - reduced + O2 → 4-Aminophenol + Carbon dioxide + Water + Nicotinamide adenine dinucleotide phosphate  (cytosol)
   Genes: BE91_RS00990

5. 4-aminobenzoate,NADH:oxygen oxidoreductase (1-hydroxylating, decarboxylating)
   4-Aminobenzoate + 2 proton + Nicotinamide adenine dinucleotide - reduced + O2 → 4-Aminophenol + Carbon dioxide + Water + Nicotinamide adenine dinucleotide  (cytosol)
   Genes: BE91_RS00990

6. Acylamide aminohydrolase, EC 3.5.1.4
   Benzamide + Water → benzoate + Ammonium  (cytosol)
   Genes: BE91_RS23325

Genes: BE91_RS01905, WP_000814412.1, BE91_RS22735, WP_000114234.1, BE91_RS23525, BE91_RS00990, BE91_RS23325

Subsystem: Aminobenzoate degradation